Triacylglycerol metabolism TG(15:0/15:0/25:0) (PW007855)

Organism: Saccharomyces cerevisiae S288C
Source: YMDB

Reactions of these enzymes among the pathway's metabolites
1. DG(15:0/25:0/0:0) + Cytidine triphosphate => PA(15:0/15:0) + Hydrogen Ion + CDP; enzyme: CTP-dependent diacylglycerol kinase 1 (DGK1)
2. PA(15:0/15:0) + Water => DG(15:0/25:0/0:0) + Phosphate; enzyme: Phosphatidic acid phosphohydrolase 1 (PAH1)
3. DG(15:0/25:0/0:0) + water => hydron + Palmitic acid + MG(15:0/0:0/0:0); enzyme: Lipase 3 (TGL3)
4. MG(15:0/0:0/0:0) + water => Palmitic acid + hydron + Glycerol; enzyme: Monoglyceride lipase (YJU3)

Proteins
Diacylglycerol O-acyltransferase 1 (DGA1, YOR245C, Q08650); Probable 1-acyl-sn-glycerol-3-phosphate acyltransferase (SLC1, YDL052C, P33333); Glycerol-3-phosphate O-acyltransferase 1 (GPT1, YBL011W, P32784); Glycerol-3-phosphate O-acyltransferase 2 (GPT2, YKR067W, P36148); Lysophospholipid acyltransferase (ALE1, YOR175C, Q08548); CTP-dependent diacylglycerol kinase 1 (DGK1, YOR311C, Q12382); Sterol esterase TGL1 (TGL1, YKL140W, P34163); Lipase 2 (TGL2, YDR058C, P54857); Lipase 3 (TGL3, YMR313C, P40308); Lipase 5 (TGL5, YOR081C, Q12043); Lipase 4 (TGL4, YKR089C, P36165); Monoglyceride lipase (YJU3, YKL094W, P28321); Phosphatidic acid phosphohydrolase 1 (PAH1, YMR165C, P32567); Lysophosphatidic acid:oleoyl-CoA acyltransferase 1 (LOA1, YPR139C, Q06508)

Metabolites
Coenzyme A; CDP; Palmitic acid; Glycerol 3-phosphate; Cytidine triphosphate; Glycerol; cerotic acid; hydron; water; phosphate; PA(16:0/16:1(9Z)); DG(15:0/25:0/0:0); LPA(15:0/0:0); MG(15:0/0:0/0:0); PA(15:0/15:0); TG(15:0/15:0/25:0)